One subsystem of Listeria_monocytogenes_Finland_1988 (opencobra/cobratoolbox), a genome-scale metabolic model of Listeria monocytogenes: 11 reactions and 7 genes.

1. aconitase, EC 4.2.1.3
   Citrate <=> Isocitrate  (cytosol)
   Genes: 393127.9.peg.1652

2. aconitase (half-reaction B, Isocitrate hydro-lyase), EC 4.2.1.3
   Water + cis-Aconitate <=> Isocitrate  (cytosol)
   Genes: 393127.9.peg.1652

3. isocitrate dehydrogenase (NADP)
   Nicotinamide adenine dinucleotide phosphate + Isocitrate => Nicotinamide adenine dinucleotide phosphate - reduced + carbon dioxide + 2-Oxoglutarate  (cytosol)
   Genes: 393127.9.peg.1575

4. aconitase (half-reaction A, Citrate hydro-lyase), EC 4.2.1.3
   Citrate <=> Water + cis-Aconitate  (cytosol)
   Genes: 393127.9.peg.1652

5. fumarate reductase
   Fumarate + Menaquinol 8 => Menaquinone 8 + Succinate  (cytosol)
   Genes: 393127.9.peg.369

6. fumarate reductase, EC 1.3.99.1
   Fumarate + 2-Demethylmenaquinol 8 => 2-Demethylmenaquinone 8 + Succinate  (cytosol)
   Genes: 393127.9.peg.369

7. fumarate reductase
   Fumarate + Ubiquinol-8 => Succinate + Ubiquinone-8  (cytosol)

8. fumarase, EC 4.2.1.2
   Water + Fumarate <=> (S)-malate(2-)  (cytosol)
   Genes: 393127.9.peg.2250

9. malic enzyme (NAD), EC 1.1.1.38, 1.1.1.39
   Nicotinamide adenine dinucleotide + (S)-malate(2-) => carbon dioxide + Nicotinamide adenine dinucleotide - reduced + pyruvate  (cytosol)
   Genes: 393127.9.peg.1932

10. pyruvate carboxylase, EC 6.4.1.1
   ATP + pyruvate + Bicarbonate => proton + hydrogenphosphate + ADP + Oxaloacetate  (cytosol)
   Genes: 393127.9.peg.1087

11. Oxaloacetate synthase, reversible
   proton + Coenzyme A + Citrate <=> Water + Acetyl-CoA + Oxaloacetate  (cytosol)
   Genes: 393127.9.peg.1576

Genes: 393127.9.peg.1652, 393127.9.peg.369, 393127.9.peg.2250, 393127.9.peg.1575, 393127.9.peg.1932, 393127.9.peg.1576, 393127.9.peg.1087

Subsystem: Citric acid cycle